One subsystem of Path2Models BMID000000141211, a genome-scale metabolic model of Staphylococcus lugdunensis (strain HKU09-01): 9 reactions and 11 genes.
The model assigns no subsystems; reactions are grouped by the KEGG pathway of their KEGG reaction, so a group may be only a fragment of its pathway. Arrows are two-way because the pipeline did not curate directions.

reaction | equation | compartment | EC | gene rule | PMID
Hydrogen selenide:NADP+ oxidoreductase | 2 H(+) + 3 H2O + 3 NADP(+) + hydrogen selenide <-> 5 H(+) + selenous acid + 3 NADPH | intracellular | 1.8.1.2, 1.8.1.9 | SLGD_00660 or SLGD_02063 | -
R09367 | H(+) + selenous acid + 4 glutathione <-> glutathione disulfide(2-) + 3 H2O + selenodiglutathione(2-) | intracellular | - | - | -
L-selenocysteine selenide-lyase (L-alanine-forming) | H(+) + L-alanine zwitterion + an oxidized electron acceptor + hydrogen selenide <-> AH2 + L-selenocysteine zwitterion | intracellular | 4.4.1.16 | SLGD_01982 | -
ATP:selenate adenylyltransferase | 2 H(+) + selenic acid + ATP <-> 2 H(+) + diphosphate(3-) + adenosine 5'-phosphoselenate | intracellular | 2.7.7.4 | SLGD_00361 or MetaCyc_GHG4_361_MONOMER | -
Selenomethionine:tRNAMet ligase (AMP-forming) | diphosphate(3-) + AMP + Sem-tRNA(Met) <-> L-selenomethionine + ATP + tRNA(Met) | intracellular | 6.1.1.10 | SLGD_02418 | -
5-methyltetrahydropteroyltri-L-glutamate:L-selenohomocysteine Se-methyltransferase | 5 H(+) + L-selenomethionine + tetrahydropteroyltri-L-glutamate(4-) <-> 5 H(+) + selenohomocysteine + 5-methyltetrahydropteroyltri-L-glutamate(4-) | intracellular | 2.1.1.13, 2.1.1.14 | SLGD_02503 or MetaCyc_GHG4_2499_MONOMER | -
Selenocystathionine L-homocysteine-lyase (deaminating) | 2 H(+) + NH4(+) + pyruvate + selenohomocysteine <-> 2 H(+) + L-selenocystathionine + H2O | intracellular | 4.4.1.8 | SLGD_00227 or SLGD_02501 or MetaCyc_GHG4_2497_MONOMER | -
Se-methyl-L-selenocysteine methaneselenol-lyase (deaminating; pyruvate-forming) | H2O + Se-methyl-L-selenocysteine zwitterion <-> NH4(+) + pyruvate + methylselenol | intracellular | 4.4.1.16 | SLGD_01982 | -
methaneselenol:NADP+ oxidoreductase | 2 H2O + 2 NADP(+) + methylselenol <-> 2 H(+) + Methylselenic acid + 2 NADPH | intracellular | 1.8.1.9 | SLGD_00660 or SLGD_02063 | -

Subsystem: Selenocompound metabolism